# Metabolic pathways - Anopheles gambiae (malaria mosquito) (part 8 of 9)
KEGG pathway aga01100
Organism: Anopheles gambiae (malaria mosquito) (Eukaryotes > Animals > Insects > Diptera)
Projected from a reference pathway through KEGG orthologs, so not all of it need apply to this organism.

[Further reactions]
3,4-Dihydroxymandelaldehyde <=> L-Adrenaline. L-Adrenaline + H2O + Oxygen <=> 3,4-Dihydroxymandelaldehyde + Methylamine + Hydrogen peroxide (R02919, EC 1.4.3.4). Catalysed by monoamine oxidase: shps.
L-Metanephrine <=> 3-Methoxy-4-hydroxyphenylglycolaldehyde. L-Metanephrine + H2O + Oxygen <=> 3-Methoxy-4-hydroxyphenylglycolaldehyde + Hydrogen peroxide + Methylamine (R04894, EC 1.4.3.4). Catalysed by monoamine oxidase: shps.
3-Methoxy-4-hydroxyphenylglycolaldehyde <=> 3-Methoxy-4-hydroxymandelate. 3-Methoxy-4-hydroxyphenylglycolaldehyde + NAD+ + H2O <=> 3-Methoxy-4-hydroxymandelate + NADH + H+ (R04891, EC 1.2.1.5). Catalysed by aldehyde dehydrogenase (NAD(P)+): Aldh-III.
3-Methoxy-4-hydroxyphenylglycolaldehyde <=> 3-Methoxy-4-hydroxymandelate. 3-Methoxy-4-hydroxyphenylglycolaldehyde + NADP+ + H2O <=> 3-Methoxy-4-hydroxymandelate + NADPH + H+ (R04892, EC 1.2.1.5). Catalysed by aldehyde dehydrogenase (NAD(P)+): Aldh-III.
3,4-Dihydroxymandelaldehyde <=> 3,4-Dihydroxyphenylethyleneglycol. 3,4-Dihydroxyphenylethyleneglycol + NAD+ <=> 3,4-Dihydroxymandelaldehyde + NADH + H+ (R04880, EC 1.1.1.1). Catalysed by S-(hydroxymethyl)glutathione dehydrogenase / alcohol dehydrogenase: Fdh.
3,4-Dihydroxymandelaldehyde <=> 3,4-Dihydroxymandelate. 3,4-Dihydroxymandelaldehyde + NAD+ + H2O <=> 3,4-Dihydroxymandelate + NADH + H+ (R04882, EC 1.2.1.5). Catalysed by aldehyde dehydrogenase (NAD(P)+): Aldh-III.
3,4-Dihydroxymandelaldehyde <=> 3,4-Dihydroxymandelate. 3,4-Dihydroxymandelaldehyde + NADP+ + H2O <=> 3,4-Dihydroxymandelate + NADPH + H+ (R04883, EC 1.2.1.5). Catalysed by aldehyde dehydrogenase (NAD(P)+): Aldh-III.
L-Normetanephrine <=> 3-Methoxy-4-hydroxyphenylglycolaldehyde. L-Normetanephrine + H2O + Oxygen <=> 3-Methoxy-4-hydroxyphenylglycolaldehyde + Ammonia + Hydrogen peroxide (R04893, EC 1.4.3.4). Catalysed by monoamine oxidase: shps.
L-Glutamate 5-semialdehyde <=> L-Glutamate. L-Glutamate 5-semialdehyde + NAD+ + H2O <=> L-Glutamate + NADH + H+ (R00245, EC 1.2.1.88). Catalysed by 1-pyrroline-5-carboxylate dehydrogenase: P5CDh1.
3'-Phosphoadenylyl sulfate <=> Adenylyl sulfate. 3'-Phosphoadenylyl sulfate + H2O <=> Adenylyl sulfate + Orthophosphate (R00508, EC 3.1.3.7). Catalysed by 3'(2'), 5'-bisphosphate nucleotidase: 1277299; Golgi-resident PAP phosphatase: 1281781.
D-Galactose <=> Galactitol. D-Galactose + NADH + H+ <=> Galactitol + NAD+ (R01093, EC 1.1.1.21). Catalysed by aldehyde reductase: 1269441, 1269442, 1269446, 1269450, 1270854, 1279674.
D-Galactose <=> Galactitol. D-Galactose + NADPH + H+ <=> Galactitol + NADP+ (R01095, EC 1.1.1.21). Catalysed by aldehyde reductase: 1269441, 1269442, 1269446, 1269450, 1270854, 1279674.
Lactose <=> alpha-D-Glucose + D-Galactose. Lactose + H2O <=> alpha-D-Glucose + D-Galactose (R01678, EC 3.2.1.23). Catalysed by beta-galactosidase: 4576940.
1-Alkyl-2-acylglycerol <=> 1-Alkyl-2-acylglycerophosphoethanolamine. CDP-ethanolamine + 1-Alkyl-2-acylglycerol <=> CMP + 1-Alkyl-2-acylglycerophosphoethanolamine (R06364, EC 2.7.8.1). Catalysed by ethanolaminephosphotransferase: 1275480, 1279849; choline/ethanolamine phosphotransferase: bbc.
sn-Glycerol 3-phosphate <=> Glycerone phosphate. sn-Glycerol 3-phosphate + NAD+ <=> Glycerone phosphate + NADH + H+ (R00842, EC 1.1.1.8). Catalysed by glycerol-3-phosphate dehydrogenase (NAD+): 1269636.
sn-Glycerol 3-phosphate <=> Glycerol. ATP + Glycerol <=> ADP + sn-Glycerol 3-phosphate (R00847, EC 2.7.1.30). Catalysed by glycerol kinase: Gk1 (1270284), 1272835, Gk2 (1281605).
sn-Glycerol 3-phosphate <=> Glycerone phosphate. sn-Glycerol 3-phosphate + FAD <=> Glycerone phosphate + FADH2 (R00848, EC 1.1.5.3). Catalysed by glycerol-3-phosphate dehydrogenase: Gpo1 (1274580).
Acylglycerone phosphate <=> O-Alkylglycerone phosphate. Acylglycerone phosphate + Long-chain alcohol <=> O-Alkylglycerone phosphate + Long-chain acid anion (R04311, EC 2.5.1.26). Catalysed by alkyldihydroxyacetonephosphate synthase: Agps (1274507).
1-Alkyl-2-acetyl-sn-glycerol <=> 2-Acetyl-1-alkyl-sn-glycero-3-phosphocholine. CDP-choline + 1-Alkyl-2-acetyl-sn-glycerol <=> CMP + 2-Acetyl-1-alkyl-sn-glycero-3-phosphocholine (R04321, EC 2.7.8.2). Catalysed by choline/ethanolamine phosphotransferase: bbc.
2-Acetyl-1-alkyl-sn-glycero-3-phosphocholine <=> 1-Organyl-2-lyso-sn-glycero-3-phosphocholine. Acetyl-CoA + 1-Organyl-2-lyso-sn-glycero-3-phosphocholine <=> CoA + 2-Acetyl-1-alkyl-sn-glycero-3-phosphocholine (R03437, EC 2.3.1.67). Catalysed by lysophosphatidylcholine acyltransferase / lyso-PAF acetyltransferase: 1271631, 4576128.
1-Organyl-2-lyso-sn-glycero-3-phosphocholine <=> 1-Radyl-2-acyl-sn-glycero-3-phosphocholine. Acyl-CoA + 1-Organyl-2-lyso-sn-glycero-3-phosphocholine <=> CoA + 1-Radyl-2-acyl-sn-glycero-3-phosphocholine (R03438, EC 2.3.1.23). Catalysed by lysophosphatidylcholine acyltransferase / lyso-PAF acetyltransferase: 1271631, 4576128.
1-Organyl-2-lyso-sn-glycero-3-phosphocholine <=> 1-Radyl-2-acyl-sn-glycero-3-phosphocholine. 1-Radyl-2-acyl-sn-glycero-3-phosphocholine + H2O <=> 1-Organyl-2-lyso-sn-glycero-3-phosphocholine + Carboxylate (R07387, EC 3.1.1.4). Catalysed by secretory phospholipase A2: GXIVsPLA2, 1271077, 1271582, 1278497; calcium-independent phospholipase A2: iPLA2-VIA.
2-Acetyl-1-alkyl-sn-glycero-3-phosphocholine <=> 1-Organyl-2-lyso-sn-glycero-3-phosphocholine. 2-Acetyl-1-alkyl-sn-glycero-3-phosphocholine + H2O <=> 1-Organyl-2-lyso-sn-glycero-3-phosphocholine + Acetate (R04452, EC 3.1.1.47). Catalysed by platelet-activating factor acetylhydrolase IB subunit alpha: Lis-1 (1280803); platelet-activating factor acetylhydrolase IB subunit beta/gamma: Paf-AHalpha (1270425).
1,2-Diacyl-sn-glycerol <=> Phosphatidate. ATP + 1,2-Diacyl-sn-glycerol <=> ADP + Phosphatidate (R02240, EC 2.7.1.107). Catalysed by diacylglycerol kinase (ATP): 1269334, Dgkepsilon (1270295), Dgk (1270300), rdgA (1271726), 1274049.
N-Acetyl-D-glucosamine 6-phosphate <=> D-Glucosamine 6-phosphate. N-Acetyl-D-glucosamine 6-phosphate + H2O <=> D-Glucosamine 6-phosphate + Acetate (R02059, EC 3.5.1.25). Catalysed by N-acetylglucosamine-6-phosphate deacetylase: 1273617.
cis-4-Hydroxy-D-proline <=> 1-Pyrroline-4-hydroxy-2-carboxylate. cis-4-Hydroxy-D-proline + Oxygen <=> 1-Pyrroline-4-hydroxy-2-carboxylate + Hydrogen peroxide (R04221, EC 1.4.3.3). Catalysed by D-amino-acid oxidase: Daao2, 1282066.
3-(Methylthio)propanoate <=> 1,2-Dihydroxy-5-(methylthio)pent-1-en-3-one. 1,2-Dihydroxy-5-(methylthio)pent-1-en-3-one + Oxygen <=> 3-(Methylthio)propanoate + Formate + CO (R07363, EC 1.13.11.53). Catalysed by 1,2-dihydroxy-3-keto-5-methylthiopentene dioxygenase: Adi1.
Phytic acid <=> 1-Diphosinositol pentakisphosphate. ATP + Phytic acid <=> ADP + 1-Diphosinositol pentakisphosphate (R05799, EC 2.7.4.24). Catalysed by inositol-hexakisphosphate/diphosphoinositol-pentakisphosphate 1-kinase: l(1)G0196 (1270436).
1-Diphosinositol pentakisphosphate <=> 1D-myo-Inositol 1,5-bis(diphosphate) 2,3,4,6-tetrakisphosphate. ATP + 1-Diphosinositol pentakisphosphate <=> ADP + 1D-myo-Inositol 1,5-bis(diphosphate) 2,3,4,6-tetrakisphosphate (R10548, EC 2.7.4.21). Catalysed by inositol-hexakisphosphate 5-kinase: Ip6k (1272608).
Phytic acid <=> 5-PP-InsP5. ATP + Phytic acid <=> ADP + 5-PP-InsP5 (R09087, EC 2.7.4.21). Catalysed by inositol-hexakisphosphate 5-kinase: Ip6k.
5-PP-InsP5 <=> 1D-myo-Inositol 1,5-bis(diphosphate) 2,3,4,6-tetrakisphosphate. ATP + 5-PP-InsP5 <=> ADP + 1D-myo-Inositol 1,5-bis(diphosphate) 2,3,4,6-tetrakisphosphate (R08964, EC 2.7.4.24). Catalysed by inositol-hexakisphosphate/diphosphoinositol-pentakisphosphate 1-kinase: l(1)G0196.
1-Acylglycerol <=> 1-Acyl-sn-glycerol 3-phosphate. ATP + 1-Acylglycerol <=> ADP + 1-Acyl-sn-glycerol 3-phosphate (R02757, EC 2.7.1.94). Catalysed by acylglycerol kinase: Mulk (1276494).
1-Acylglycerol <=> 1,2-Diacyl-sn-glycerol. Acyl-CoA + 1-Acylglycerol <=> CoA + 1,2-Diacyl-sn-glycerol (R03755, EC 2.3.1.22). Catalysed by 2-acylglycerol O-acyltransferase 2: 1276618.
1-Acylglycerol <=> 1,2-Diacyl-sn-glycerol. 2,3-Dehydroacyl-CoA + 1-Acylglycerol <=> CoA + 1,2-Diacyl-sn-glycerol (R03756, EC 2.3.1.22). Catalysed by 2-acylglycerol O-acyltransferase 2: 1276618.
Globotriaosylceramide <=> Globoside. H2O + Globoside <=> N-Acetyl-D-galactosamine + Globotriaosylceramide (R05963, EC 3.2.1.52). Catalysed by hexosaminidase: Hexo2, Hexo1, 1279486.
Globoside <=> IV4-alpha-Gal-Gb4Cer. UDP-D-galactose + Globoside <=> UDP + IV4-alpha-Gal-Gb4Cer (R11376, EC 2.4.1.228). Catalysed by lactosylceramide 4-alpha-galactosyltransferase: 1277725, 3291688, 3291689.
NORint <=> NOR2 antigen. UDP-D-galactose + NORint <=> UDP + NOR2 antigen (R11377, EC 2.4.1.228). Catalysed by lactosylceramide 4-alpha-galactosyltransferase: 1277725, 3291688, 3291689.
GM2 <=> GM1. GM1 + H2O <=> GM2 + D-Galactose (R06010, EC 3.2.1.23). Catalysed by beta-galactosidase: 4576940.
GM3 <=> GM2. GM2 + H2O <=> GM3 + N-Acetyl-D-galactosamine (R06004, EC 3.2.1.52). Catalysed by hexosaminidase: Hexo2, Hexo1, 1279486.
Phosphatidylethanolamine <=> Phosphatidate. Phosphatidylethanolamine + H2O <=> Ethanolamine + Phosphatidate (R02051, EC 3.1.4.4). Catalysed by phospholipase D1/2: Pld; phospholipase D3/4: 1272066.
CDP-diacylglycerol <=> Phosphatidylglycerophosphate. CDP-diacylglycerol + sn-Glycerol 3-phosphate <=> CMP + Phosphatidylglycerophosphate (R01801, EC 2.7.8.5). Catalysed by CDP-diacylglycerol---glycerol-3-phosphate 3-phosphatidyltransferase: PGS1 (1273298).
CDP-diacylglycerol + Phosphatidylglycerol <=> Cardiolipin. Phosphatidylglycerol + CDP-diacylglycerol <=> Cardiolipin + CMP (R02030, EC 2.7.8.41). Catalysed by cardiolipin synthase (CMP-forming): CLS (1277356).
D-Glucose 6-phosphate <=> D-Glucose. ATP + D-Glucose <=> ADP + D-Glucose 6-phosphate (R00299, EC 2.7.1.1). Catalysed by hexokinase: Hex-A.
D-Glucose 6-phosphate <=> D-Glucose. D-Glucose 6-phosphate + H2O <=> D-Glucose + Orthophosphate (R00303, EC 3.1.3.9). Catalysed by glucose-6-phosphatase: G6P.
D-Glucose 6-phosphate <=> D-Fructose 6-phosphate (R00771, EC 5.3.1.9). Catalysed by glucose-6-phosphate isomerase: Pgi.
D-Glucose 6-phosphate <=> 1D-myo-Inositol 3-phosphate (R07324, EC 5.5.1.4). Catalysed by myo-inositol-1-phosphate synthase: Inos (1280818).
D-Ornithine <=> 5-Amino-2-oxopentanoic acid. D-Ornithine + H2O + Oxygen <=> 5-Amino-2-oxopentanoic acid + Ammonia + Hydrogen peroxide (R02457, EC 1.4.3.3). Catalysed by D-amino-acid oxidase: Daao2, 1282066.
Lactosylceramide <=> Glucosylceramide. Lactosylceramide + H2O <=> Glucosylceramide + D-Galactose (R03355, EC 3.2.1.23). Catalysed by beta-galactosidase: 4576940.
Lactosylceramide sulfate <=> Gangliotriaosylceramide-II3 sulfate. Gangliotriaosylceramide-II3 sulfate + H2O <=> Lactosylceramide sulfate + N-Acetyl-D-galactosamine (R12963, EC 3.2.1.52). Catalysed by hexosaminidase: Hexo2, Hexo1, 1279486.
Glutathione <=> Cys-Gly. Glutathione + H2O <=> Cys-Gly + L-Glutamate (R00494, EC 3.4.19.13). Catalysed by gamma-glutamyltranspeptidase / glutathione hydrolase / leukotriene-C4 hydrolase: 1277367, 1279663.
Cys-Gly <=> Glycine + L-Cysteine. Cys-Gly + H2O <=> L-Cysteine + Glycine (R00899, EC 3.4.11.1, 3.4.11.2). Catalysed by leucyl aminopeptidase: Dip-B (1272847); aminopeptidase N: 11175588, 11175602, 11175624, 11175889, 11175890, 11176075, 1273453, 1274368, 1275101, 1277402, 1278415, 133391522, 3290884, 5667739; cytosol aminopeptidase: 1271603, 1278052, 1281173.
Glutathione <=> (5-L-Glutamyl)-L-amino acid. Glutathione + L-Amino acid <=> Cys-Gly + (5-L-Glutamyl)-L-amino acid (R01262, EC 2.3.2.2). Catalysed by gamma-glutamyltranspeptidase / glutathione hydrolase / leukotriene-C4 hydrolase: 1277367, 1279663.
(5-L-Glutamyl)-L-amino acid <=> 5-Oxoproline. (5-L-Glutamyl)-L-amino acid <=> 5-Oxoproline + L-Amino acid (R03749, EC 4.3.2.9). Catalysed by gamma-glutamylcyclotransferase: 1272591.
Glutathione <=> R-S-Glutathione. RX + Glutathione <=> Halide + R-S-Glutathione (R03522, EC 2.5.1.18). Catalysed by glutathione S-transferase: 1268045, 1268924, 1269164, gfzf (1270441), 1271252, 1272098, 1272100, GstT3 (1272353), GstD11 (1273987), 1273988, 1273989, 1273993, 1273994, 1274527, 1274529, 1274530, 1277405, 1279363, 1280152, 1280156, 1280157, 3291012, 4577230, 5668094; prostaglandin-H2 D-isomerase / glutathione transferase: GstS1 (1272645).
R-S-Glutathione <=> R-S-Cysteinylglycine. R-S-Glutathione + H2O <=> R-S-Cysteinylglycine + L-Glutamate (R03916, EC 2.3.2.2). Catalysed by gamma-glutamyltranspeptidase / glutathione hydrolase / leukotriene-C4 hydrolase: 1277367, 1279663.
R-S-Cysteinylglycine <=> S-Substituted L-cysteine. R-S-Cysteinylglycine + H2O <=> S-Substituted L-cysteine + Glycine (R04951, EC 3.4.11.1, 3.4.11.2). Catalysed by leucyl aminopeptidase: Dip-B; aminopeptidase N: 11175588, 11175602, 11175624, 11175889, 11175890, 11176075, 1273453, 1274368, 1275101, 1277402, 1278415, 133391522, 3290884, 5667739; cytosol aminopeptidase: 1271603, 1278052, 1281173.
Glutathione <=> 5-Oxoproline + Cys-Gly. Glutathione <=> Cys-Gly + 5-Oxoproline (R11861, EC 4.3.2.7). Catalysed by glutathione-specific gamma-glutamylcyclotransferase: 1269344, 1281523.
Glutathione disulfide <=> Glutathione. Hydrogen peroxide + 2 Glutathione <=> Glutathione disulfide + 2 H2O (R00274, EC 1.11.1.9). Catalysed by glutathione peroxidase: 1274092.
Glutathione disulfide <=> Glutathione. Lipid hydroperoxide + 2 Glutathione <=> Lipid + Glutathione disulfide + 2 H2O (R03167, EC 1.11.1.12). Catalysed by phospholipid-hydroperoxide glutathione peroxidase: 1274093.
Glutathione disulfide <=> Glutathione. Pyrimidodiazepine + Glutathione disulfide + H2O <=> 6-Pyruvoyltetrahydropterin + 2 Glutathione (R03984, EC 1.5.4.1). Catalysed by pyrimidodiazepine synthase: 1276420.
Glutathione disulfide <=> Glutathione. 2 Glutathione + ROOH <=> Glutathione disulfide + H2O + ROH (R12578, EC 1.11.1.27). Catalysed by peroxiredoxin 6: Prx6a.
Paragloboside <=> IV4Gala-nLc4-Cer. UDP-D-galactose + Paragloboside <=> UDP + IV4Gala-nLc4-Cer (R11375, EC 2.4.1.228). Catalysed by lactosylceramide 4-alpha-galactosyltransferase: 1277725, 3291688, 3291689.
Dolichyl diphosphate <=> Dolichyl phosphate. Dolichyl diphosphate + H2O <=> Dolichyl phosphate + Orthophosphate (R01004, EC 3.6.1.43). Catalysed by dolichyldiphosphatase: 1273294.
Peptide <=> L-Proline. Peptide + H2O <=> L-Proline + Peptide (R00135, EC 3.4.11.5). Catalysed by cytosol aminopeptidase: 1271603, 1278052, 1281173.
Pyridoxal <=> Pyridoxal phosphate. Pyridoxal phosphate + H2O <=> Pyridoxal + Orthophosphate (R00173, EC 3.1.3.74). Catalysed by pyridoxal phosphate phosphatase PHOSPHO2: 1273119.
L-Asparagine <=> L-Aspartate. L-Asparagine + H2O <=> L-Aspartate + Ammonia (R00485, EC 3.5.1.1). Catalysed by L-asparaginase / beta-aspartyl-peptidase: 1270829.
L-Asparagine <=> L-Aspartate. ATP + L-Aspartate + L-Glutamine + H2O <=> AMP + Diphosphate + L-Asparagine + L-Glutamate (R00578, EC 6.3.5.4). Catalysed by asparagine synthase (glutamine-hydrolysing): AsnS (1271572).
IDP <=> IMP. IDP + H2O <=> IMP + Orthophosphate (R00961, EC 3.6.1.6). Catalysed by ectonucleoside triphosphate diphosphohydrolase 5/6: NTPase; soluble calcium-activated nucleotidase 1: 1281951.
ITP <=> IMP. ITP + H2O <=> IMP + Diphosphate (R00720, EC 3.6.1.66). Catalysed by XTP/dITP diphosphohydrolase: 1277607.
ITP <=> IDP. ATP + IDP <=> ADP + ITP (R00722, EC 2.7.4.6). Catalysed by nucleoside-diphosphate kinase: awd, nmdyn-D7, nmdyn-D6.
Ethanol <=> Acetaldehyde. Ethanol + NADP+ <=> Acetaldehyde + NADPH + H+ (R00746, EC 1.1.1.2). Catalysed by alcohol dehydrogenase (NADP+): 1272783.
Ethanol <=> Acetaldehyde. Ethanol + NAD+ <=> Acetaldehyde + NADH + H+ (R00754, EC 1.1.1.1). Catalysed by S-(hydroxymethyl)glutathione dehydrogenase / alcohol dehydrogenase: Fdh.
D-Sorbitol <=> D-Fructose. D-Sorbitol + NAD+ <=> D-Fructose + NADH + H+ (R00875, EC 1.1.1.14). Catalysed by L-iditol 2-dehydrogenase: 1274246, 1274247, 1274248, 1274249.
P1,P4-Bis(5'-uridyl) tetraphosphate <=> UTP. P1,P4-Bis(5'-uridyl) tetraphosphate + H2O <=> UTP + UMP (R00969, EC 3.6.1.17). Catalysed by bis(5'-nucleosidyl)-tetraphosphatase: Apf.
Dolichyl phosphate D-mannose <=> GDP-mannose + Dolichyl phosphate. GDP-mannose + Dolichyl phosphate <=> GDP + Dolichyl phosphate D-mannose (R01009, EC 2.4.1.83). Catalysed by dolichol-phosphate mannosyltransferase: Dpm1 (1279285); dolichol-phosphate mannosyltransferase subunit 3: Dpm3 (4576788).
D-Ribose <=> D-Ribose 5-phosphate. ATP + D-Ribose <=> ADP + D-Ribose 5-phosphate (R01051, EC 2.7.1.15). Catalysed by ribokinase: 1273360.
ADP-ribose <=> D-Ribose 5-phosphate. ADP-ribose + H2O <=> AMP + D-Ribose 5-phosphate (R01054, EC 3.6.1.13). Catalysed by ADP-ribose diphosphatase: 1276756.
Histamine <=> L-Histidine. L-Histidine <=> Histamine + CO2 (R01167, EC 4.1.1.22). Catalysed by histidine decarboxylase: Hdc (1279960).
P1,P4-Bis(5'-guanosyl) tetraphosphate <=> GTP. P1,P4-Bis(5'-guanosyl) tetraphosphate + H2O <=> GTP + GMP (R01232, EC 3.6.1.17). Catalysed by bis(5'-nucleosidyl)-tetraphosphatase: Apf.
2-Oxosuccinamate <=> Oxaloacetate. 2-Oxosuccinamate + H2O <=> Oxaloacetate + Ammonia (R00348, EC 3.5.1.3). Catalysed by omega-amidase: 11175773, 1274168, 1274176.
Acyl-[acyl-carrier protein] <=> trans-2,3-Dehydroacyl-[acyl-carrier protein]. Acyl-[acyl-carrier protein] + NADP+ <=> trans-2,3-Dehydroacyl-[acyl-carrier protein] + NADPH + H+ (R01404, EC 1.3.1.-). Catalysed by fatty acid synthase, animal type: FASN1, FASN3; mitochondrial enoyl-[acyl-carrier protein] reductase / trans-2-enoyl-CoA reductase: 1280815.
D-Xylose <=> D-Xylonolactone. D-Xylose + NADP+ <=> D-Xylonolactone + NADPH + H+ (R01430, EC 1.1.1.179). Catalysed by dihydrodiol dehydrogenase / D-xylose 1-dehydrogenase (NADP): 1279361, 1280182.
D-Xylose <=> Xylitol. Xylitol + NADP+ <=> D-Xylose + NADPH + H+ (R01431, EC 1.1.1.21). Catalysed by aldehyde reductase: 1269441, 1269442, 1269446, 1269450, 1270854, 1279674.
Deoxycytidine <=> dCMP. dCMP + H2O <=> Deoxycytidine + Orthophosphate (R01664, EC 3.1.3.5, 3.1.3.89). Catalysed by 5'-nucleotidase: Nt5b, 3290417; 5'-deoxynucleotidase: 1268222; 5'-nucleotidase: 1274294.
Deoxycytidine <=> dCMP. ATP + Deoxycytidine <=> ADP + dCMP (R01666, EC 2.7.1.145). Catalysed by deoxynucleoside kinase: 1281587.
Pyridoxal <=> Pyridoxamine. Pyridoxamine + H2O + Oxygen <=> Pyridoxal + Ammonia + Hydrogen peroxide (R01710, EC 1.4.3.5). Catalysed by pyridoxamine 5'-phosphate oxidase: 1269333.
Pyridoxal <=> Pyridoxine. Pyridoxine + Oxygen <=> Pyridoxal + Hydrogen peroxide (R01711, EC 1.4.3.5). Catalysed by pyridoxamine 5'-phosphate oxidase: 1269333.
(R)-S-Lactoylglutathione <=> (R)-Lactate. (R)-S-Lactoylglutathione + H2O <=> Glutathione + (R)-Lactate (R01736, EC 3.1.2.6). Catalysed by hydroxyacylglutathione hydrolase: tzn (1271827).
D-Sorbitol <=> alpha-D-Glucose. D-Sorbitol + NADP+ <=> alpha-D-Glucose + NADPH + H+ (R01787, EC 1.1.1.21). Catalysed by aldehyde reductase: 1269441, 1269442, 1269446, 1269450, 1270854, 1279674.
D-Glucosamine <=> D-Glucosamine 6-phosphate. ATP + D-Glucosamine <=> ADP + D-Glucosamine 6-phosphate (R01961, EC 2.7.1.1). Catalysed by hexokinase: Hex-A.
Imidazole-4-acetaldehyde <=> Imidazole-4-acetate. Imidazole-4-acetaldehyde + NAD+ + H2O <=> Imidazole-4-acetate + NADH + H+ (R04065, EC 1.2.1.3). Catalysed by aldehyde dehydrogenase (NAD+): 1274242, Aldh, 1279360; aldehyde dehydrogenase family 7 member A1: Aldh7A1.
N-Methylhistamine <=> Methylimidazole acetaldehyde. N-Methylhistamine + H2O + Oxygen <=> Methylimidazole acetaldehyde + Ammonia + Hydrogen peroxide (R04674, EC 1.4.3.4). Catalysed by monoamine oxidase: shps.
Methylimidazole acetaldehyde <=> Methylimidazoleacetic acid. Methylimidazole acetaldehyde + NAD+ + H2O <=> Methylimidazoleacetic acid + NADH + H+ (R04996, EC 1.2.1.5). Catalysed by aldehyde dehydrogenase (NAD(P)+): Aldh-III.
5alpha-Pregnane-3,20-dione <=> Progesterone. 5alpha-Pregnane-3,20-dione + NADP+ <=> Progesterone + NADPH + H+ (R02208, EC 1.3.1.22). Catalysed by 3-oxo-5-alpha-steroid 4-dehydrogenase 3 / polyprenol reductase: 1269733.
Arachidonate <=> Phosphatidylcholine. Phosphatidylcholine + H2O <=> 1-Acyl-sn-glycero-3-phosphocholine + Arachidonate (R01317, EC 3.1.1.4). Catalysed by secretory phospholipase A2: GXIVsPLA2, 1271077, 1271582, 1278497; calcium-independent phospholipase A2: iPLA2-VIA.
Prostaglandin D2 <=> Prostaglandin H2. Prostaglandin H2 <=> Prostaglandin D2 (R02266, EC 5.3.99.2). Catalysed by prostaglandin-H2 D-isomerase / glutathione transferase: GstS1.
Nicotinamide-beta-riboside <=> Nicotinamide. Nicotinamide-beta-riboside + Orthophosphate <=> Nicotinamide + alpha-D-Ribose 1-phosphate (R02294, EC 2.4.2.1). Catalysed by purine-nucleoside phosphorylase: 1276613, 1276614.
Nicotinamide-beta-riboside <=> Nicotinamide D-ribonucleotide. Nicotinamide D-ribonucleotide + H2O <=> Nicotinamide-beta-riboside + Orthophosphate (R02323, EC 3.1.3.5). Catalysed by 5'-nucleotidase: Nt5b, 3290417; 5'-nucleotidase: 1274294.
Nicotinamide D-ribonucleotide <=> NAD+. ATP + Nicotinamide D-ribonucleotide <=> Diphosphate + NAD+ (R00137, EC 2.7.7.1, 2.7.7.18). Catalysed by nicotinamide mononucleotide adenylyltransferase: Nmnat.
Bilirubin <=> Bilirubin beta-diglucuronide. 2 UDP-glucuronate + Bilirubin <=> 2 UDP + Bilirubin beta-diglucuronide (R02389, EC 2.4.1.17). Catalysed by glucuronosyltransferase: 1269640, 1269809, 1270287, 1271193, 1273185, 1273643, 1276422, 1276423, 1277959, 1278034, 1280096, 133393326, 133394002, 5667252.
Bilirubin <=> Biliverdin. Bilirubin + NAD+ <=> Biliverdin + NADH + H+ (R02391, EC 1.3.1.24). Catalysed by biliverdin reductase / flavin reductase: 1281857.
Bilirubin <=> Biliverdin. Bilirubin + NADP+ <=> Biliverdin + NADPH + H+ (R02393, EC 1.3.1.24). Catalysed by biliverdin reductase / flavin reductase: 1281857.
Cysteamine <=> Hypotaurine. Cysteamine + Oxygen <=> Hypotaurine (R02467, EC 1.13.11.19). Catalysed by cysteamine dioxygenase: 4576219.
Deoxycytidine <=> Deoxyuridine. Deoxycytidine + H2O <=> Deoxyuridine + Ammonia (R02485, EC 3.5.4.5). Catalysed by cytidine deaminase: 1271421.
Deoxyuridine <=> dUMP. ATP + Deoxyuridine <=> ADP + dUMP (R02099, EC 2.7.1.145). Catalysed by deoxynucleoside kinase: 1281587.
Deoxyuridine <=> dUMP. dUMP + H2O <=> Deoxyuridine + Orthophosphate (R02102, EC 3.1.3.5, 3.1.3.89). Catalysed by 5'-nucleotidase: Nt5b, 3290417; 5'-deoxynucleotidase: 1268222; 5'-nucleotidase: 1274294.
Deoxyuridine <=> Uracil. Deoxyuridine + Orthophosphate <=> Uracil + 2-Deoxy-D-ribose 1-phosphate (R02484, EC 2.4.2.3, 2.4.2.1). Catalysed by uridine phosphorylase: 1272077; purine-nucleoside phosphorylase: 1276613, 1276614.
Cinnamoyl-CoA <=> trans-Cinnamate. ATP + trans-Cinnamate + CoA <=> AMP + Diphosphate + Cinnamoyl-CoA (R02255, EC 6.2.1.12). Catalysed by 4-coumarate--CoA ligase: 11176154, 1272108, 1273459, 1277297, 1277421, 1280115, 133392905, 3290850, 3291745, 5667416.
(R)-Lactaldehyde <=> Methylglyoxal. (R)-Lactaldehyde + NAD+ <=> Methylglyoxal + NADH + H+ (R02527, EC 1.1.1.79). Catalysed by glyoxylate/hydroxypyruvate reductase: 11175719, 1278984, 1278985, 1278986.
(R)-S-Lactoylglutathione <=> Methylglyoxal. (R)-S-Lactoylglutathione <=> Glutathione + Methylglyoxal (R02530, EC 4.4.1.5). Catalysed by lactoylglutathione lyase: Glo1 (3291507).
Prostaglandin E2 <=> Prostaglandin H2. Prostaglandin H2 <=> Prostaglandin E2 (R02265, EC 5.3.99.3). Catalysed by microsomal prostaglandin-E synthase 2: Su(P) (1275818); cytosolic prostaglandin-E synthase: p23 (1270772).
N-Trimethyl-2-aminoethylphosphonate <=> CMP-N-trimethyl-2-aminoethylphosphonate. CTP + N-Trimethyl-2-aminoethylphosphonate <=> Diphosphate + CMP-N-trimethyl-2-aminoethylphosphonate (R02590, EC 2.7.7.15). Catalysed by choline-phosphate cytidylyltransferase: 1269296.
CMP-N-trimethyl-2-aminoethylphosphonate <=> Diacylglyceryl-N-trimethyl-2-aminoethylphosphonate. CMP-N-trimethyl-2-aminoethylphosphonate + 1,2-Diacyl-sn-glycerol <=> CMP + Diacylglyceryl-N-trimethyl-2-aminoethylphosphonate (R04922, EC 2.7.8.2). Catalysed by choline/ethanolamine phosphotransferase: bbc.
beta-D-Fructose 2,6-bisphosphate <=> beta-D-Fructose 6-phosphate. beta-D-Fructose 2,6-bisphosphate + H2O <=> beta-D-Fructose 6-phosphate + Orthophosphate (R02731, EC 3.1.3.46). Catalysed by 6-phosphofructo-2-kinase / fructose-2,6-biphosphatase 3: 1278998.
beta-D-Fructose 6-phosphate <=> alpha-D-Glucose 6-phosphate. alpha-D-Glucose 6-phosphate <=> beta-D-Fructose 6-phosphate (R02740, EC 5.3.1.9). Catalysed by glucose-6-phosphate isomerase: Pgi.
2-Deoxy-D-ribose 5-phosphate <=> D-Glyceraldehyde 3-phosphate. 2-Deoxy-D-ribose 5-phosphate <=> D-Glyceraldehyde 3-phosphate + Acetaldehyde (R01066, EC 4.1.2.4). Catalysed by deoxyribose-phosphate aldolase: Dera (1280117).
2-Deoxy-D-ribose 5-phosphate <=> Deoxyribose. 2-Deoxy-D-ribose 5-phosphate + ADP <=> Deoxyribose + ATP (R02750, EC 2.7.1.15). Catalysed by ribokinase: 1273360.
P1,P4-Bis(5'-xanthosyl) tetraphosphate <=> XTP. P1,P4-Bis(5'-xanthosyl) tetraphosphate + H2O <=> XTP + Xanthosine 5'-phosphate (R02805, EC 3.6.1.17). Catalysed by bis(5'-nucleosidyl)-tetraphosphatase: Apf.
XTP <=> Xanthosine 5'-phosphate. XTP + H2O <=> Xanthosine 5'-phosphate + Diphosphate (R02720, EC 3.6.1.66). Catalysed by XTP/dITP diphosphohydrolase: 1277607.
5-Hydroxyindoleacetaldehyde <=> Serotonin. Serotonin + H2O + Oxygen <=> 5-Hydroxyindoleacetaldehyde + Ammonia + Hydrogen peroxide (R02908, EC 1.4.3.4). Catalysed by monoamine oxidase: shps.
Pantetheine <=> Pantetheine 4'-phosphate. ATP + Pantetheine <=> ADP + Pantetheine 4'-phosphate (R02971, EC 2.7.1.33). Catalysed by type II pantothenate kinase: 1279504.
Leukotriene B4 <=> Leukotriene A4. Leukotriene A4 + H2O <=> Leukotriene B4 (R03057, EC 3.3.2.6). Catalysed by leukotriene-A4 hydrolase: 1279320.
5(S)-HPETE <=> 5(S)-HETE. 2 Glutathione + 5(S)-HPETE <=> Glutathione disulfide + 5(S)-HETE + H2O (R07034, EC 1.11.1.12). Catalysed by phospholipid-hydroperoxide glutathione peroxidase: 1274093.
3-Mercaptolactate <=> Mercaptopyruvate. 3-Mercaptolactate + NAD+ <=> Mercaptopyruvate + NADH + H+ (R03104, EC 1.1.1.27). Catalysed by L-lactate dehydrogenase: 1275079.
4-Trimethylammoniobutanal <=> 4-Trimethylammoniobutanoate. 4-Trimethylammoniobutanal + NAD+ + H2O <=> 4-Trimethylammoniobutanoate + NADH + H+ (R03283, EC 1.2.1.3). Catalysed by aldehyde dehydrogenase (NAD+): 1274242, Aldh, 1279360; aldehyde dehydrogenase family 7 member A1: Aldh7A1.
4-Trimethylammoniobutanoate <=> Carnitine. 4-Trimethylammoniobutanoate + 2-Oxoglutarate + Oxygen <=> Carnitine + Succinate + CO2 (R02397, EC 1.14.11.1). Catalysed by gamma-butyrobetaine dioxygenase: 1269086.
Pseudouridine <=> Pseudouridine 5'-phosphate. ATP + Pseudouridine <=> ADP + Pseudouridine 5'-phosphate (R03315, EC 2.7.1.83). Catalysed by pseudouridylate synthase / pseudouridine kinase: 1271543.
Protein lysine <=> Procollagen 5-hydroxy-L-lysine. Protein lysine + 2-Oxoglutarate + Oxygen <=> Procollagen 5-hydroxy-L-lysine + Succinate + CO2 (R03376, EC 1.14.11.4). Catalysed by procollagen-lysine,2-oxoglutarate 5-dioxygenase, invertebrate: Plod (1281666).
Procollagen 5-hydroxy-L-lysine <=> 5-(D-Galactosyloxy)-L-lysine-procollagen. UDP-alpha-D-galactose + Procollagen 5-hydroxy-L-lysine <=> UDP + 5-(D-Galactosyloxy)-L-lysine-procollagen (R03380, EC 2.4.1.50). Catalysed by collagen beta-1,O-galactosyltransferase: 1280478.
L-Hydroxylysine <=> 5-Phosphooxy-L-lysine. GTP + L-Hydroxylysine <=> GDP + 5-Phosphooxy-L-lysine (R03378, EC 2.7.1.81). Catalysed by hydroxylysine kinase: 1275920.
1-(1-Alkenyl)-sn-glycero-3-phosphoethanolamine <=> sn-Glycero-3-phosphoethanolamine. 1-(1-Alkenyl)-sn-glycero-3-phosphoethanolamine + H2O <=> Aldehyde + sn-Glycero-3-phosphoethanolamine (R03415, EC 3.3.2.2). Catalysed by alkenylglycerophosphocholine hydrolase: 1268737.
Phylloquinone <=> Vitamin K1 epoxide. Phylloquinone + Oxidized dithiothreitol + H2O <=> Vitamin K1 epoxide + Dithiothreitol (R03511, EC 1.17.4.4). Catalysed by vitamin-K-epoxide reductase (warfarin-sensitive): Vkor (1271615).
Vitamin K1 epoxide <=> Phylloquinol. Gla protein + Vitamin K1 epoxide + H2O <=> Gla protein precursor + Phylloquinol + CO2 + Oxygen (R05144, EC 4.1.1.90). Catalysed by vitamin K-dependent gamma-carboxylase: 1276973.
2-Hydroxyglutarate <=> 2-Oxoglutarate. 2-Hydroxyglutarate + FAD <=> 2-Oxoglutarate + FADH2 (R03534, EC 1.1.99.2). Catalysed by 2-hydroxyglutarate dehydrogenase: L2HGDH (1278087).
Carbamate <=> Carbamoyl phosphate. ATP + Carbamate <=> ADP + Carbamoyl phosphate (R01395, EC 6.3.5.5). Catalysed by carbamoyl-phosphate synthase / aspartate carbamoyltransferase / dihydroorotase: rudimentary.
Hydrogen selenide <=> Selenophosphoric acid. ATP + Hydrogen selenide + H2O <=> AMP + Selenophosphoric acid + Orthophosphate (R03595, EC 2.7.9.3). Catalysed by selenide, water dikinase: Sps1 (1277983).
Selenophosphoric acid <=> L-Selenocysteinyl-tRNA(Sec). O-Phosphoseryl-tRNA(Sec) + Selenophosphoric acid + H2O <=> L-Selenocysteinyl-tRNA(Sec) + 2 Orthophosphate (R08224, EC 2.9.1.2). Catalysed by O-phospho-L-seryl-tRNASec:L-selenocysteinyl-tRNA synthase: 1274185.
Linoleate <=> Phosphatidylcholine. Phosphatidylcholine + H2O <=> 1-Acyl-sn-glycero-3-phosphocholine + Linoleate (R07064, EC 3.1.1.4). Catalysed by secretory phospholipase A2: GXIVsPLA2, 1271077, 1271582, 1278497; calcium-independent phospholipase A2: iPLA2-VIA.
Glutaminyl-tRNA <=> L-Glutamine. ATP + L-Glutamine + tRNA(Gln) <=> AMP + Diphosphate + Glutaminyl-tRNA (R03652, EC 6.1.1.18). Catalysed by glutaminyl-tRNA synthetase: GlnRS (1279691).
